One subsystem of Gut microbiome atlas model msp_0377, a genome-scale metabolic model of Bacteroides barnesiae (metagenomic species pangenome msp_0377): 14 reactions.
The model file names no subsystems; reactions are grouped by the subsystem or pathway that their identifiers have in BiGG, VMH, KEGG or MetaCyc, so a group may be only a fragment of its pathway.

1. rxn00735, EC 1.1.1.85
   NADH + CO2 + 2-Oxobutyrate <-> NAD + D-erythro-3-Methylmalate  (cytosol)

2. rxn02751
   H2O + Citraconate <-> D-erythro-3-Methylmalate  (cytosol)

3. L-Valine:pyruvate aminotransferase, EC 2.6.1.66
   Pyruvate + L-Valine <-> L-Alanine + 3-Methyl-2-oxobutanoate  (cytosol)

4. 3-Carboxy-3-hydroxy-4-methylpentanoate 3-methyl-2-oxobutanoate-lyase, EC 2.3.3.13, 4.1.3.12
   H2O + Acetyl-CoA + 3-Methyl-2-oxobutanoate -> CoA + H+ + 2-Isopropylmalate  (cytosol)

5. 2-Isopropylmalate hydro-lyase, EC 4.2.1.33
   2-Isopropylmalate <-> H2O + 2-Isopropylmaleate  (cytosol)

6. 3-Isopropylmalate hydro-lyase, EC 4.2.1.33
   3-Isopropylmalate <-> H2O + 2-Isopropylmaleate  (cytosol)

7. 3-Isopropylmalate:NAD+ oxidoreductase, EC 1.1.1.85
   NAD + 3-Isopropylmalate <-> NADH + H+ + 2-isopropyl-3-oxosuccinate  (cytosol)

8. (R)-2,3-Dihydroxy-3-methylbutanoate:NADP+ oxidoreductase, EC 1.1.1.86
   NADPH + H+ + 2-Oxo-3-hydroxyisovalerate -> NADP + 2,3-Dihydroxy-isovalerate  (cytosol)

9. rxn05109, EC 2.3.3.-, 2.3.1.182
   H2O + Pyruvate + Acetyl-CoA -> CoA + H+ + D-Citramalate  (cytosol)

10. (R)-2-Methylmalate hydro-lyase, EC 4.2.1.35
   D-Citramalate <-> H2O + Citraconate  (cytosol)

11. 2-aceto-2-hydroxybutanoate synthase, EC 4.1.3.18
   Pyruvate + H+ + 2-Oxobutyrate -> CO2 + 2-Aceto-2-hydroxybutanoate  (cytosol)

12. (S)-2-Aceto-2-hydroxybutanoate:NADP+ oxidoreductase (isomerizing), EC 1.1.1.86, 5.4.99.3
   2-Aceto-2-hydroxybutanoate <-> (R)-3-Hydroxy-3-methyl-2-oxopentanoate  (cytosol)

13. (R)-2,3-Dihydroxy-3-methylpentanoate:NADP+ oxidoreductase, EC 1.1.1.86
   NADPH + H+ + (R)-3-Hydroxy-3-methyl-2-oxopentanoate -> NADP + 2,3-Dihydroxy-3-methylvalerate  (cytosol)

14. (R)-2,3-Dihydroxy-3-methylpentanoate hydro-lyase, EC 4.2.1.9
   2,3-Dihydroxy-3-methylvalerate -> H2O + 3MOP  (cytosol)

Subsystem: Valine, leucine and isoleucine biosynthesis